Organism: Bos taurus
Category: Metabolite Pathway / Metabolic
Propagated by homology from SMP0024429

## Summary
A triglyceride (TG, triacylglycerol, TAG, or triacylglyceride) is an ester derived from glycerol and three fatty acids. Triglycerides are the main constituents of body fat in humans and other animals, as well as vegetable fat. They are also present in the blood to enable the bidirectional transference of adipose fat and blood glucose from the liver, and are a major component of human skin oils. (Wikipedia) De novo biosynthesis of triglycerides is also known as the phosphatidic acid pathway, and it is mainly associated with the liver and adipose tissue. All membrane-localized enzymes are coloured dark green in the image. First, dihydroxyacetone phosphate (or glycerone phosphate) from glycolysis is used by the cytosolic enzyme glycerol-3-phosphate dehydrogenase [NAD(+)] to synthesize sn-glycerol 3-phosphate. Second, the mitochondrial outer membrane enzyme glycerol-3-phosphate acyltransferase esterifies an acyl-group to the sn-1 position of sn-glycerol 3-phosphate to form 1-acyl-sn-glycerol 3-phosphate (lysophosphatidic acid or LPA). The next three steps are localized to the endoplasmic reticulum membrane. The enzyme 1-acyl-sn-glycerol-3-phosphate acyltransferase converts LPA into phosphatidic acid (1,2-diacyl-sn-glycerol 3-phosphate) by esterifying an acyl-group to the sn-2 position of the glycerol backbone. Next, magnesium-dependent phosphatidate phosphatase catalyzes the conversion of phosphatidic acid into diacylglycerol. Last, the enzyme diacylglycerol O-acyltransferase synthesizes triacylglycerol from diacylglycerol and a fatty acyl-CoA.

## Reactions among these elements
1. Dihydroxyacetone phosphate + NADH => Glycerol 3-phosphate + NAD; catalyst: Glycerol-3-phosphate dehydrogenase [NAD(+)], cytoplasmic (GPD1)
2. γ-Linolenoyl-CoA + Glycerol 3-phosphate => Coenzyme A + LysoPA(18:3(6Z,9Z,12Z)/0:0); catalyst: Glycerol-3-phosphate acyltransferase (GNPAT)
3. LysoPA(18:3(6Z,9Z,12Z)/0:0) + Tetradecanoyl-CoA  => Coenzyme A + PA(18:3(6Z,9Z,12Z)/14:0); catalyst: 1-Acyl-sn-glycerol-3-phosphate acyltransferase
4. PA(18:3(6Z,9Z,12Z)/14:0) + Water => DG(18:3(6Z,9Z,12Z)/14:0/0:0) + Phosphate; catalyst: Phosphatidate phosphatase
5. DG(18:3(6Z,9Z,12Z)/14:0/0:0) + α-Linolenoyl-CoA => TG(18:3(6Z,9Z,12Z)/14:0/18:3(9Z,12Z,15Z)) + Coenzyme A; catalyst: Diacylglycerol O-acyltransferase

## Proteins
Glycerol-3-phosphate dehydrogenase [NAD(+)], cytoplasmic (GPD1, Q5EA88)

## Metabolites
Coenzyme A; DG(18:3(6Z,9Z,12Z)/14:0/0:0); Dihydroxyacetone phosphate; Glycerol 3-phosphate; Hydrogen Ion; LysoPA(18:3(6Z,9Z,12Z)/0:0); NAD; NADH; PA(18:3(6Z,9Z,12Z)/14:0); Phosphate; Tetradecanoyl-CoA ; TG(18:3(6Z,9Z,12Z)/14:0/18:3(9Z,12Z,15Z)); Water; α-Linolenoyl-CoA; γ-Linolenoyl-CoA

## References
PMID 16305752, PMID 16276094, PMID 11860120, PMID 19393038, PMID 11827942, PMID 12077321

Pathway: De Novo Triacylglycerol Biosynthesis TG(18:3(6Z,9Z,12Z)/14:0/18:3(9Z,12Z,15Z)) (SMP0156829)